Arginine and proline metabolism in Levilactobacillus brevis ATCC 367
Subsystem of Lactobacillus brevis ATCC 367 (Tjmoutinho/Lactobacillus), a genome-scale metabolic model of Levilactobacillus brevis ATCC 367. It holds 12 reactions and 10 genes.
The model file names no subsystems; reactions are grouped by the subsystem or pathway that their identifiers have in BiGG, VMH, KEGG or MetaCyc, so a group may be only a fragment of its pathway.

- H2O + H+ + Creatinine <=> NH3 + N-Methylhydantoin in the cytosol. Creatinine iminohydrolase (EC 3.5.4.1, 3.5.4.21), encoded by 387344_._15_._peg_._1564.
- NH3 + 2,5-Dioxopentanoate => H2O + H+ + 1-Pyrroline-4-hydroxy-2-carboxylate in the cytosol. 1-Pyrroline-4-hydroxy-2-carboxylate aminohydrolase (decyclizing) (EC 3.5.4.22), encoded by 387344_._15_._peg_._1566.
- L-Glutamate5-semialdehyde => H2O + H+ + 1-Pyrroline-5-carboxylate in the cytosol. L-glutamate 5-semialdehyde dehydratase (spontaneous), no gene assigned.
- NADP + L-Proline <=> NADPH + 2 H+ + 1-Pyrroline-5-carboxylate in the cytosol. L-Proline:NADP+ 5-oxidoreductase (EC 1.5.1.2), encoded by 387344_._15_._peg_._519.
- NAD + L-Proline <=> NADH + 2 H+ + 1-Pyrroline-5-carboxylate in the cytosol. L-Proline:NAD+ 5-oxidoreductase (EC 1.5.1.2), encoded by 387344_._15_._peg_._519.
- H2O + L-Arginine => NH3 + Citrulline in the cytosol. L-Arginine iminohydrolase (EC 3.5.3.6), encoded by 387344_._15_._peg_._1931 or 387344_._15_._peg_._1931.
- Carbamoylphosphate + N-Acetylornithine => Phosphate + H+ + N-Acetyl-L-citrulline in the cytosol. carbamoyl-phosphate:N2-acetyl-L-ornithine carbamoyltransferase (EC 2.1.3.9), encoded by 387344_._15_._peg_._1357.
- 2 H2O + 2 H+ + N2-Succinyl-L-arginine => CO2 + 2 NH3 + N2-Succinyl-L-ornithine in the cytosol. N2-succinyl-L-arginine iminohydrolase (decarboxylating) (EC 2.6.1.69, 3.5.3.23), encoded by 387344_._15_._peg_._1931.
- H2O + Agmatine => NH3 + N-Carbamoylputrescine in the cytosol. Agmatine iminohydrolase (EC 3.5.3.12), encoded by 387344_._15_._peg_._2112 or 387344_._15_._peg_._2114.
- H2O + 4-Guanidinobutanoate <=> Urea + GABA in the cytosol. 4-Guanidinobutanoate amidinohydrolase (EC 3.5.3.7), encoded by 387344_._15_._peg_._1837.
- L-Arginine + GABA <=> Ornithine + 4-Guanidinobutanoate in the cytosol. L-Arginine:4-aminobutanoate amidinotransferase (EC 2.1.4.1), encoded by 387344_._15_._peg_._737.
- Ornithine + Carbamoylphosphate => Phosphate + H+ + Citrulline in the cytosol. Carbamoyl-phosphate:L-ornithine carbamoyltransferase (EC 2.1.3.3), encoded by 387344_._15_._peg_._1930.